A KEGG organism pathway
Organism: Rhodopseudomonas sp. P1 (Prokaryotes > Bacteria > Alphaproteobacteria > Rhodopseudomonas)
The steps and any description are KEGG's general ones. This genome's genes are matched to them by orthology.
Only part of this genome's gene assignments is listed here.

## Reactions
GTP => 2,5-Diamino-6-(5-phospho-D-ribosylamino)pyrimidin-4(3H)-one. GTP + 4 H2O <=> Formate + 2,5-Diamino-6-(5-phospho-D-ribosylamino)pyrimidin-4(3H)-one + 2 Orthophosphate (R00425, EC 3.5.4.25). Catalysed by 3,4-dihydroxy 2-butanone 4-phosphate synthase / GTP cyclohydrolase II: ribB (LRC39_05820).
2,5-Diamino-6-(5-phospho-D-ribosylamino)pyrimidin-4(3H)-one => 5-Amino-6-(5'-phosphoribosylamino)uracil. 2,5-Diamino-6-(5-phospho-D-ribosylamino)pyrimidin-4(3H)-one + H2O <=> 5-Amino-6-(5'-phosphoribosylamino)uracil + Ammonia (R03459, EC 3.5.4.26). Catalysed by diaminohydroxyphosphoribosylaminopyrimidine deaminase / 5-amino-6-(5-phosphoribosylamino)uracil reductase: ribD (LRC39_13715).
5-Amino-6-(5'-phosphoribosylamino)uracil => 5-Amino-6-(5'-phospho-D-ribitylamino)uracil. 5-Amino-6-(5'-phospho-D-ribitylamino)uracil + NADP+ <=> 5-Amino-6-(5'-phosphoribosylamino)uracil + NADPH + H+ (R03458, EC 1.1.1.193). Catalysed by diaminohydroxyphosphoribosylaminopyrimidine deaminase / 5-amino-6-(5-phosphoribosylamino)uracil reductase: ribD.
D-Ribulose 5-phosphate => L-3,4-Dihydroxybutan-2-one 4-phosphate. D-Ribulose 5-phosphate <=> L-3,4-Dihydroxybutan-2-one 4-phosphate + Formate (R07281, EC 4.1.99.12). Catalysed by 3,4-dihydroxy 2-butanone 4-phosphate synthase / GTP cyclohydrolase II: ribB.
Reduced FMN => Dimethylbenzimidazole. Reduced FMN + Oxygen <=> Dimethylbenzimidazole + D-Erythrose 4-phosphate + H2O (R09083, EC 1.13.11.79). Catalysed by 5,6-dimethylbenzimidazole synthase: bluB (LRC39_03660).

The pathway described above: Riboflavin metabolism - Rhodopseudomonas sp. P1
KEGG pathway rhoe00740
Class: Metabolism > Metabolism of cofactors and vitamins
